203.100 (emmamglass/ProbioticsAndWomensHealth): beta-Alanine metabolism
Organism: Campylobacter rectus
5 reactions and 6 genes.
The model file names no subsystems; reactions are grouped by the subsystem or pathway that their identifiers have in BiGG, VMH, KEGG or MetaCyc, so a group may be only a fragment of its pathway.
Identifiers like crx:CRECT_2215 are KEGG genes, often of other species, which seem to stand in for this genome's matching genes.

1. 3-aminopropanal:NAD+ oxidoreductase, EC 1.2.1.-, 1.2.1.19, 1.2.1.3
   3-Aminopropanal + H2O + NAD <-> beta-Alanine + NADH + 2 H+  (cytosol)
   Genes: crx:CRECT_2215

2. Pantoate:Beta-Alanine Ligase (Amp-Forming), EC 6.3.2.1
   ATP + beta-Alanine + Pantoate -> PAN + PPi + AMP + 2 H+  (cytosol)
   Genes: crx:CRECT_1743

3. 3-Hydroxypropionyl-CoA hydro-lyase, EC 4.2.1.116, 4.2.1.17
   3-Hydroxypropanoyl-CoA <-> Acrylyl-CoA + H2O  (cytosol)
   Genes: cij:WG74_03375

4. Malonyl-CoA Decarboxylase, EC 4.1.1.9
   H+ + Malonyl-CoA -> CO2 + Acetyl-CoA  (cytosol)
   Genes: sme:SMa0151

5. L-Aspartate 1-Carboxy-Lyase (Beta-Alanine-Forming), EC 4.1.1.11, 4.1.1.15
   L-Aspartate + H+ -> beta-Alanine + CO2  (cytosol)
   Genes: crx:CRECT_0108 or hey:MWE_1561

Genes: crx:CRECT_2215, cij:WG74_03375, sme:SMa0151, crx:CRECT_1743, crx:CRECT_0108, hey:MWE_1561